AGORA2 Bacillus amyloliquefaciens Y2: Pentose and glucuronate interconversions
Organism: Bacillus amyloliquefaciens Y2
12 reactions and 12 genes.

1. L-arabinitol:NADP oxidoreductase (ABTOXy), EC 1.1.1.21
   L-arabinitol + NADP+ <-> L-arabinose + H+ + NADPH  (cytosol)
   Genes: MUS_RS14745 or MUS_RS17005 or MUS_RS01175

2. L-arabinose isomerase (ARAI), EC 5.3.1.4
   L-arabinose <-> L-Ribulose  (cytosol)
   Genes: MUS_RS14630

3. altronate hydrolase (ALTRH), EC 4.2.1.7
   D-Altronate -> 2-Dehydro-3-deoxy-D-gluconate + H2O  (cytosol)
   Genes: MUS_RS06325

4. 2-dehydro-3-deoxygluconokinase (DDGLK), EC 2.7.1.178, 2.7.1.45
   2-Dehydro-3-deoxy-D-gluconate + ATP -> 2-Dehydro-3-deoxy-D-gluconate 6-phosphate + ADP + H+  (cytosol)
   Genes: MUS_RS10250

5. glucuronate isomerase (D-glucuronate) (GUI1), EC 5.3.1.12
   D-glucuronate <-> D-Fructuronate  (cytosol)
   Genes: MUS_RS06305

6. Mannonate oxidoreductase (MANAO), EC 1.1.1.57
   D-Mannonate + NAD+ <-> D-Fructuronate + H+ + NADH  (cytosol)
   Genes: MUS_RS10270

7. glucuronate isomerase (D-galacturonate) (GUI2), EC 5.3.1.12
   D-Galacturonate <-> D-Tagaturonate  (cytosol)
   Genes: MUS_RS06305

8. tagaturonate reductase (TAGURr), EC 1.1.1.58
   D-Altronate + NAD+ <-> H+ + NADH + D-Tagaturonate  (cytosol)
   Genes: MUS_RS06320

9. D-mannonate hydrolyase (MNNH), EC 4.2.1.8
   D-Mannonate -> 2-Dehydro-3-deoxy-D-gluconate + H2O  (cytosol)
   Genes: MUS_RS10265

10. L-ribulose-phosphate 4-epimerase (RBP4E), EC 5.1.3.4
   L-Ribulose 5-phosphate <-> D-xylulose 5-phosphate(2-)  (cytosol)
   Genes: MUS_RS14620

11. UDPglucoseNAD+ oxidoreductase (UDPGDr), EC 1.1.1.22
   H2O + 2 NAD+ + UDPglucose <-> 3 H+ + 2 NADH + UDP-D-glucuronate  (cytosol)

12. xylose isomerase (XYLI1), EC 5.3.1.5
   aldehydo-D-xylose <-> D-xylulose  (cytosol)
   Genes: MUS_RS09925